AGORA2 Bacillus thuringiensis serovar pondicheriensis BGSC 4BA1: Cholesterol metabolism
Organism: Bacillus thuringiensis serovar pondicheriensis BGSC 4BA1
4 reactions and 4 genes.

- Dimethylallyl diphosphate + Isopentenyl diphosphate → Geranyl diphosphate + Diphosphate in the cytosol. Dimethylallyltranstransferase (EC 2.5.1.1), encoded by BTHUR0010_RS20220 and unknown genes.
- Geranyl diphosphate + Isopentenyl diphosphate → Farnesyl diphosphate + Diphosphate in the cytosol. Geranyltranstransferase (EC 2.5.1.10), encoded by unknown gene and BTHUR0010_RS20220 and unknown genes.
- Farnesyl diphosphate + Isopentenyl diphosphate → 2-trans,6-trans,10-trans-geranylgeranyl diphosphate(3-) + Diphosphate in the cytosol. Farnesyltranstransferase (EC 2.5.1.29), encoded by BTHUR0010_RS07285 or BTHUR0010_RS07275.
- Farnesyl diphosphate + Isopentenyl diphosphate → Diphosphate + trans,trans,cis-Geranylgeranyl diphosphate in the cytosol. Farnesyltranstransferase (Trans, Trans, Cis-Geranylgeranyl Diphosphate-Generating) (EC 2.5.1.-), encoded by BTHUR0010_RS18395.

Genes: BTHUR0010_RS20220, BTHUR0010_RS07285, BTHUR0010_RS07275, BTHUR0010_RS18395